Cardiolipin Biosynthesis CL(a-13:0/a-15:0/i-21:0/i-12:0) (SMP0044241, PW045145)

Organism: Homo sapiens
Category: Disease

Summary:
Cardiolipin (CL) is an important component of the inner mitochondrial membrane where it constitutes about 20% of the total lipid composition. It is essential for the optimal function of numerous enzymes that are involved in mitochondrial energy metabolism. (Wikipedia) Cardiolipin biosynthesis occurs mainly in the mitochondria, but there also exists an alternative synthesis route for CDP-diacylglycerol that takes place in the endoplasmic reticulum. This second route may supplement this pathway. All membrane-localized enzymes are coloured dark green in the image. First, dihydroxyacetone phosphate (or glycerone phosphate) from glycolysis is used by the cytosolic enzyme glycerol-3-phosphate dehydrogenase [NAD(+)] to synthesize sn-glycerol 3-phosphate. Second, the mitochondrial outer membrane enzyme glycerol-3-phosphate acyltransferase esterifies an acyl-group to the sn-1 position of sn-glycerol 3-phosphate to form 1-acyl-sn-glycerol 3-phosphate (lysophosphatidic acid or LPA). Third, the enzyme 1-acyl-sn-glycerol-3-phosphate acyltransferase converts LPA into phosphatidic acid (PA or 1,2-diacyl-sn-glycerol 3-phosphate) by esterifying an acyl-group to the sn-2 position of the glycerol backbone. PA is then transferred to the inner mitochondrial membrane to continue cardiolipin synthesis. Fourth, magnesium-dependent phosphatidate cytidylyltransferase catalyzes the conversion of PA into CDP-diacylglycerol. Fifth, CDP-diacylglycerol--glycerol-3-phosphate 3-phosphatidyltransferase synthesizes phosphatidylglycerophosphate (PGP). Sixth, phosphatidylglycerophosphatase and protein-tyrosine phosphatase dephosphorylates PGP to form phosphatidylglycerol (PG). Last, cardiolipin synthase catalyzes the synthesis of cardiolipin by transferring a phosphatidyl group from a second CDP-diacylglycerol to PG. It requires a divalent metal cation cofactor. Newly synthesized cardiolipins undergo remodeling, a process carried out by the enzyme tafazzin. A mutated tafazzin gene disrupts this post-synthetic remodeling and causes Barth syndrome (BTHS), an X-linked human disease (PMID: 16973164). BTHS patients seem to lack acyl specificity and consequently, many potential cardiolipin species can exist (PMID: 16226238).

Steps:
1. NADH + Dihydroxyacetone phosphate + Hydrogen Ion => NAD + Glycerol 3-phosphate; catalyst: Glycerol-3-phosphate dehydrogenase [NAD(+)], cytoplasmic (GPD1)
2. Anteisotridecanoyl-CoA + Glycerol 3-phosphate => Coenzyme A + LPA(a-13:0/0:0); catalyst: Glycerol-3-phosphate acyltransferase 1, mitochondrial (GPAM)
3. Anteisopentadecanoyl-CoA + LPA(a-13:0/0:0) => Coenzyme A + PA(a-13:0/a-15:0); catalyst: 1-acyl-sn-glycerol-3-phosphate acyltransferase epsilon (AGPAT5)
4. Cytidine triphosphate + PA(a-13:0/a-15:0) => CDP-DG(a-13:0/a-15:0) + Pyrophosphate; catalyst: Phosphatidate cytidylyltransferase 2 (CDS2); EC 2.7.7.41
5. CDP-DG(a-13:0/a-15:0) + Glycerol 3-phosphate => Cytidine monophosphate + PGP(a-13:0/a-15:0); catalyst: CDP-diacylglycerol--glycerol-3-phosphate 3-phosphatidyltransferase, mitochondrial (PGS1); EC 2.7.8.5
6. Water + PGP(a-13:0/a-15:0) => PG(a-13:0/a-15:0) + Phosphate; catalyst: Phosphatidylglycerophosphatase and protein-tyrosine phosphatase 1 (PTPMT1)
7. PG(a-13:0/a-15:0) + CDP-DG(i-21:0/i-12:0) => Cytidine monophosphate + CL(a-13:0/a-15:0/i-21:0/i-12:0); catalyst: Cardiolipin synthase (CRLS1)

Linked pathways:
Glycolysis via Dihydroxyacetone phosphate

Proteins:
Phosphatidate cytidylyltransferase 2 (CDS2, O95674); Cardiolipin synthase (CRLS1, Q9UJA2); CDP-diacylglycerol--glycerol-3-phosphate 3-phosphatidyltransferase, mitochondrial (PGS1, Q32NB8); Glycerol-3-phosphate acyltransferase 1, mitochondrial (GPAM, Q9HCL2); Glycerol-3-phosphate dehydrogenase [NAD(+)], cytoplasmic (GPD1, P21695); Phosphatidylglycerophosphatase and protein-tyrosine phosphatase 1 (PTPMT1, Q8WUK0); 1-acyl-sn-glycerol-3-phosphate acyltransferase epsilon (AGPAT5, Q9NUQ2)

Metabolites:
Anteisopentadecanoyl-CoA; Anteisotridecanoyl-CoA; CDP-DG(a-13:0/a-15:0); CDP-DG(i-21:0/i-12:0); CL(a-13:0/a-15:0/i-21:0/i-12:0); Coenzyme A; Cytidine monophosphate; Cytidine triphosphate; Dihydroxyacetone phosphate; Glycerol 3-phosphate; Hydrogen Ion; LPA(a-13:0/0:0); NAD; NADH; PA(a-13:0/a-15:0); PG(a-13:0/a-15:0); PGP(a-13:0/a-15:0); Phosphate; Pyrophosphate; Water

References:
PMID 16678169, PMID 21173190, PMID 22409430, PMID 18238778, PMID 16460752, PMID 24549054, PMID 7772607, PMID 14702039, PMID 17974005